One subsystem of AGORA2 Escherichia coli TW11039, a genome-scale metabolic model of Escherichia coli TW11039, version 2.01: 6 reactions and 3 genes.

1. carbamate hydro-lyase, EC 4.2.1.104
   Cyanate + H2O => Carbamate  (cytosol)
   Genes: ECTW11039_RS22480

2. carbamate hydro-lyase, EC 4.2.1.104
   Carbamate + 2 H+ <=> CO2 + Ammonium  (cytosol)
   Genes: ECTW11039_RS22480

3. Cyanate C-N-lyase
   Cyanate + H+ + Bicarbonate <=> Carbamate + CO2  (cytosol)
   Genes: ECTW11039_RS22480

4. nitric oxide dioxygenase, EC 1.14.12.17
   NADH + 2 Nitric oxide + 2 O2 => H+ + NAD+ + 2 Nitrate  (cytosol)
   Genes: 1005518.3.3833_88.peg

5. nitric oxide dioxygenase, EC 1.14.12.17
   NADPH + 2 Nitric oxide + 2 O2 => H+ + NADP+ + 2 Nitrate  (cytosol)
   Genes: 1005518.3.3833_88.peg

6. Ureidoglycolate hydrolase, EC 3.5.3.19
   H2O + 2 H+ + (-)-Ureidoglycolate => CO2 + glyoxylate + 2 Ammonium  (cytosol)
   Genes: ECTW11039_RS21625

Subsystem: Nitrogen metabolism